Aminoacyl-tRNA biosynthesis in Mycobacterium massiliense str. GO 06
Subsystem of Path2Models BMID000000142760, a genome-scale metabolic model of Mycobacterium massiliense str. GO 06. It holds 22 reactions and 27 genes.
The model assigns no subsystems; reactions are grouped by the KEGG pathway of their KEGG reaction, so a group may be only a fragment of its pathway. Arrows are two-way because the pipeline did not curate directions.

- (6S)-5,6,7,8-tetrahydrofolate + N-formylmethionyl-tRNA(fMet) <=> 10-formyltetrahydrofolate(2-) + Met-tRNA(Met) in the intracellular. 10-Formyltetrahydrofolate:L-methionyl-tRNA N-formyltransferase (EC 2.1.2.9), encoded by MYCMA_1212 or MYCMA_1545. KEGG R03940.
- H(+) + diphosphate(3-) + AMP + Met-tRNA(Met) <=> ATP + L-methionine zwitterion + tRNA(Met) in the intracellular. L-Methionine:tRNAMet ligase (AMP-forming) (EC 6.1.1.10), encoded by MYCMA_0594. KEGG R03659.
- H(+) + ATP + L-cysteine zwitterion + tRNA(Cys) <=> diphosphate(3-) + AMP + L-cysteinyl-tRNA(Cys) in the intracellular. L-Cysteine:tRNA(Cys) ligase (AMP-forming) (EC 6.1.1.16), encoded by MYCMA_0287. KEGG R03650.
- ATP + L-glutamate + tRNA(Glu) <=> diphosphate(3-) + AMP + L-glutamyl-tRNA(Glu) in the intracellular. L-glutamate:tRNA(Glu) ligase (AMP-forming) (EC 6.1.1.17, 6.1.1.24), encoded by MYCMA_0148 or MYCMA_1816. KEGG R05578.
- H2O + ATP + L-glutamine zwitterion + L-glutamyl-tRNA(Glu) <=> 2 H(+) + ADP + L-glutamate + Gln-tRNA(Gln) + phosphate in the intracellular. Glu-tRNA(Gln):L-glutamine amido-ligase(ADP-forming) (EC 6.3.5.7), encoded by MYCMA_1837 or MYCMA_1842 or MYCMA_2453 or MYCMA_2564. KEGG R03905.
- H2O + ATP + L-glutamine zwitterion + L-aspartyl-tRNA(Asn) <=> 2 H(+) + ADP + L-glutamate + Asn-tRNA(Asn) + phosphate in the intracellular. Asp-tRNA(Asn):L-glutamine amido-ligase (ADP-forming) (EC 6.3.5.6), encoded by MYCMA_1837 or MYCMA_1842 or MYCMA_2453 or MYCMA_2564. KEGG R04212.
- H(+) + diphosphate(3-) + AMP + L-isoleucyl-tRNA(Ile) <=> L-isoleucine zwitterion + ATP + tRNA(Ile) in the intracellular. L-Isoleucine:tRNA(Ile) ligase (AMP-forming) (EC 6.1.1.5), encoded by MYCMA_1475. KEGG R03656.
- H(+) + diphosphate(3-) + AMP + L-histidyl-tRNA(His) <=> L-histidine zwitterion + ATP + tRNA(His) in the intracellular. L-Histidine:tRNA(His) ligase (AMP-forming) (EC 6.1.1.21), encoded by MYCMA_1585. KEGG R03655.
- H(+) + diphosphate(3-) + AMP + L-phenylalanyl-tRNA(Phe) <=> ATP + tRNA(Phe) + L-phenylalanine in the intracellular. L-Phenylalanine:tRNA(Ala) ligase (AMP-forming) (EC 6.1.1.20), encoded by MYCMA_1256 or MYCMA_1257. KEGG R03660.
- 2 H(+) + diphosphate(3-) + AMP + Arg-tRNA(Arg) <=> ATP + L-argininium(1+) + tRNA(Arg) in the intracellular. L-Arginine:tRNA(Arg) ligase (AMP-forming) (EC 6.1.1.19), encoded by MYCMA_0763. KEGG R03646.
- H(+) + diphosphate(3-) + AMP + glycyl-tRNA(Gly) <=> glycine + ATP + tRNA(Gly) in the intracellular. glycine:tRNA(Gly) ligase (AMP-forming) (EC 6.1.1.14), encoded by MYCMA_0927. KEGG R03654.
- ATP + L-aspartate(1-) + tRNA(Asp) <=> diphosphate(3-) + AMP + L-aspartyl-tRNA(Asn) in the intracellular. L-Aspartate:tRNA(Asp) ligase (AMP-forming) (EC 6.1.1.12, 6.1.1.23), encoded by MYCMA_1580. KEGG R05577.
- H(+) + diphosphate(3-) + AMP + L-seryl-tRNA(Ser) <=> ATP + L-serine + tRNA(Ser) in the intracellular. L-Serine:tRNA(Ser) ligase (AMP-forming) (EC 6.1.1.11), encoded by MYCMA_0090. KEGG R03662.
- H(+) + ATP + L-serine + tRNA(Sec) <=> diphosphate(3-) + AMP + L-seryl-tRNA(Sec) in the intracellular. L-serine:tRNASec ligase (AMP-forming) (EC 6.1.1.11), encoded by MYCMA_0090. KEGG R08218.
- H(+) + diphosphate(3-) + AMP + L-valyl-tRNA(Val) <=> L-valine zwitterion + ATP + tRNA(Val) in the intracellular. L-Valine:tRNAVal ligase (AMP-forming) (EC 6.1.1.9), encoded by MYCMA_0879. KEGG R03665.
- H(+) + diphosphate(3-) + AMP + Ala-tRNA(Ala) <=> ATP + L-alanine zwitterion + tRNA(Ala) in the intracellular. L-Alanine:tRNA(Ala) ligase (AMP-forming) (EC 6.1.1.7), encoded by MYCMA_1573. KEGG R03038.
- H(+) + ATP + L-lysinium(1+) + MNXM95609 <=> diphosphate(3-) + AMP + L-lysyl-tRNA(Lys) in the intracellular. L-Lysine:tRNALys ligase (AMP-forming) (EC 6.1.1.6), encoded by MYCMA_0273 or MYCMA_1249. KEGG R03658.
- H(+) + diphosphate(3-) + AMP + Leu-tRNA(Leu) <=> L-leucine zwitterion + ATP + tRNA(Leu) in the intracellular. L-Leucine:tRNA(Leu) ligase (AMP-forming) (EC 6.1.1.4), encoded by MYCMA_2666. KEGG R03657.
- H(+) + diphosphate(3-) + AMP + L-threonyl-tRNA(Thr) <=> L-threonine zwitterion + ATP + tRNA(Thr) in the intracellular. L-Threonine:tRNA(Thr) ligase (AMP-forming) (EC 6.1.1.3), encoded by MYCMA_1606. KEGG R03663.
- H(+) + diphosphate(3-) + AMP + L-tryptophyl-tRNA(Trp) <=> ATP + tRNA(Trp) + L-tryptophan zwitterion in the intracellular. L-Tryptophan -tRNA(Trp) ligase (AMP-forming) (EC 6.1.1.2), encoded by MYCMA_2024. KEGG R03664.
- H(+) + diphosphate(3-) + AMP + L-tyrosyl-tRNA(Tyr) <=> ATP + L-tyrosine zwitterion + tRNA(Tyr) in the intracellular. L-Tyrosine:tRNA(Tyr) ligase (AMP-forming) (EC 6.1.1.1), encoded by MYCMA_1268. KEGG R02918.
- H(+) + diphosphate(3-) + AMP + L-prolyl-tRNA(Pro) <=> L-proline + ATP + tRNA(Pro) in the intracellular. L-proline:tRNA(Pro) ligase (AMP-forming) (EC 6.1.1.15), encoded by MYCMA_1720. KEGG R03661.

Genes: MYCMA_1212, MYCMA_1545, MYCMA_0148, MYCMA_1816, MYCMA_1475, MYCMA_1585, MYCMA_1256, MYCMA_1257, MYCMA_0763, MYCMA_0287, MYCMA_0927, MYCMA_1580, MYCMA_0090, MYCMA_0594, MYCMA_0879, MYCMA_1573, MYCMA_0273, MYCMA_1249, MYCMA_2666, MYCMA_1606, MYCMA_2024, MYCMA_1268, MYCMA_1720, MYCMA_1837, MYCMA_1842, MYCMA_2453, MYCMA_2564